One subsystem of Path2Models BMID000000140417, a genome-scale metabolic model of Oceanithermus profundus (strain DSM 14977 / NBRC 100410 / VKM B-2274 / 506): 11 reactions and 17 genes.
The model assigns no subsystems; reactions are grouped by the KEGG pathway of their KEGG reaction, so a group may be only a fragment of its pathway. Arrows are two-way because the pipeline did not curate directions.

1. sn-Glycero-3-phosphoethanolamine glycerophosphohydrolase, EC 3.1.4.2, 3.1.4.46
   H2O + sn-glycero-3-phosphoethanolamine zwitterion <-> H(+) + ethanolamine + sn-glycerol 3-phosphate(2-)  (intracellular)
   Genes: Ocepr_0421 or Ocepr_0425 or Ocepr_1983
   KEGG R01470

2. acyl-CoA:sn-glycerol-3-phosphate 1-O-acyltransferase, EC 2.3.1.15
   CoA + 1-acyl-sn-glycerol 3-phosphate <-> acyl-CoA + sn-glycerol 3-phosphate(2-)  (intracellular)
   Genes: Ocepr_0753 or Ocepr_1525 or Ocepr_1898 or MetaCyc_GH5I_1559_MONOMER
   KEGG R00851

3. acyl-CoA:1-acyl-sn-glycerol-3-phosphate 2-O-acyltransferase, EC 2.3.1.51
   a 1,2-diacylglycerol-3-phosphate + CoA <-> 1-acyl-sn-glycerol 3-phosphate + acyl-CoA  (intracellular)
   Genes: Ocepr_0569 or MetaCyc_GH5I_579_MONOMER
   KEGG R02241

4. sn-Glycerol-3-phosphate:NAD+ 2-oxidoreductase, EC 1.1.1.261, 1.1.1.8, 1.1.1.94
   H(+) + NADH(2-) + glycerone phosphate <-> sn-glycerol 3-phosphate(2-) + NAD(+)  (intracellular)
   Genes: Ocepr_1426
   KEGG R00842

5. sn-Glycerol-3-phosphate:NADP+ 2-oxidoreductase, EC 1.1.1.261, 1.1.1.94
   H(+) + NADPH + glycerone phosphate <-> NADP(+) + sn-glycerol 3-phosphate(2-)  (intracellular)
   Genes: Ocepr_1426 or MetaCyc_GH5I_1457_MONOMER
   KEGG R00844

6. sn-Glycerol-3-phosphate:(acceptor) 2-oxidoreductase, EC 1.1.5.3, 1.1.99.5
   H(+) + sn-glycerol 3-phosphate(2-) + FAD <-> H(+) + FADH2 + glycerone phosphate  (intracellular)
   Genes: Ocepr_1805
   KEGG R00848

7. sn-Glycero-3-phosphocholine glycerophosphohydrolase, EC 3.1.4.2, 3.1.4.46
   H2O + L-alpha-glycerophosphocholine <-> H(+) + sn-glycerol 3-phosphate(2-) + choline  (intracellular)
   Genes: Ocepr_0421 or Ocepr_0425 or Ocepr_1983
   KEGG R01030

8. CTP:phosphatidate cytidyltransferase, EC 2.7.7.41
   H(+) + diphosphate(3-) + a CDP-diacylglycerol <-> H(+) + a 1,2-diacylglycerol-3-phosphate + CTP(3-)  (intracellular)
   Genes: Ocepr_1091 or MetaCyc_GH5I_1110_MONOMER
   KEGG R01799

9. ATP:1,2-diacylglycerol 3-phosphotransferase, EC 2.7.1.107
   H(+) + a 1,2-diacylglycerol-3-phosphate + ADP <-> ATP + 1,2-diacyl-sn-glycerol  (intracellular)
   Genes: Ocepr_1197 or MetaCyc_GH5I_585_MONOMER or MetaCyc_GH5I_1218_MONOMER
   KEGG R02240

10. 1,2-diacyl-sn-glycerol 3-phosphate phosphohydrolase, EC 3.1.3.4, 3.1.3.81
   1,2-diacyl-sn-glycerol + phosphate <-> a 1,2-diacylglycerol-3-phosphate + H2O  (intracellular)
   Genes: Ocepr_1197
   KEGG R02239

11. CTP:1,2-diacyl-sn-glycerol 3-phosphotransferase, EC 2.7.1.174
   H(+) + a 1,2-diacylglycerol-3-phosphate + CDP <-> 1,2-diacyl-sn-glycerol + CTP(3-)  (intracellular)
   Genes: Ocepr_1197
   KEGG R09944

Subsystem: Glycerophospholipid metabolism